Cardiolipin Biosynthesis CL(16:0/18:0/18:1(9Z)/18:3(6Z,9Z,12Z)) (SMP0080959, PW081975)

Organism: Arabidopsis thaliana
Category: Metabolite Pathway / Metabolic

Summary:
Cardiolipin (CL) is an important component of the inner mitochondrial membrane, and it is essential for the optimal function of numerous enzymes that are involved in mitochondrial energy metabolism (Wikipedia). Cardiolipin biosynthesis occurs mainly in the mitochondria. All membrane-localized enzymes are coloured dark green in the image. First, dihydroxyacetone phosphate (or glycerone phosphate) from glycolysis is used by the chloroplastic enzyme glycerol-3-phosphate dehydrogenase [NAD(+)] to synthesize sn-glycerol 3-phosphate. Second, the mitochondrial enzyme glycerol-3-phosphate acyltransferase esterifies an acyl-group to the sn-1 position of sn-glycerol 3-phosphate to form 1-acyl-sn-glycerol 3-phosphate (lysophosphatidic acid or LPA). Third, the enzyme 1-acyl-sn-glycerol-3-phosphate acyltransferase converts LPA into phosphatidic acid (PA or 1,2-diacyl-sn-glycerol 3-phosphate) by esterifying an acyl-group to the sn-2 position of the glycerol backbone. PA is then transferred to the inner mitochondrial membrane to continue cardiolipin synthesis. Fourth, magnesium-dependent phosphatidate cytidylyltransferase catalyzes the conversion of PA into CDP-diacylglycerol. Fifth, CDP-diacylglycerol--glycerol-3-phosphate 3-phosphatidyltransferase synthesizes phosphatidylglycerophosphate (PGP). Sixth, phosphatidylglycerophosphatase and protein-tyrosine phosphatase dephosphorylates PGP to form phosphatidylglycerol (PG). Last, cardiolipin synthase catalyzes the synthesis of cardiolipin by transferring a phosphatidyl group from a second CDP-diacylglycerol to PG. It requires a divalent metal cation cofactor.

Steps:
1. NADH + Dihydroxyacetone phosphate + Hydrogen Ion => NAD + Glycerol 3-phosphate; catalyst: Glycerol-3-phosphate dehydrogenase [NAD(+)], chloroplastic (DHAPRD)
2. Palmityl-CoA + Glycerol 3-phosphate => Coenzyme A + LPA(16:0/0:0); catalyst: glycerol-3-phosphate acyltransferase 1 (GPAT1)
3. Stearoyl-CoA + LPA(16:0/0:0) => Coenzyme A + PA(16:0/18:0); catalyst: 1-acyl-sn-glycerol-3-phosphate acyltransferase 3 (LPAT3)
4. Transport: PA(16:0/18:0) [Mitochondrial Outer Membrane] => PA(16:0/18:0) [Mitochondrial Inner Membrane]
5. Cytidine triphosphate + PA(16:0/18:0) => CDP-DG(16:0/18:0) + Pyrophosphate; catalyst: Phosphatidate cytidylyltransferase 1 (CDS1); EC 2.7.7.41
6. CDP-DG(16:0/18:0) + Glycerol 3-phosphate => Cytidine monophosphate + PGP(16:0/18:0); catalyst: CDP-diacylglycerol--glycerol-3-phosphate 3-phosphatidyltransferase 1, chloroplastic (PGP1); EC 2.7.8.5
7. Water + PGP(16:0/18:0) => PG(16:0/18:0) + Phosphate; catalyst: Putative dual specificity protein phosphatase DSP8 (AT2G35680)
8. CDP-DG(18:1(9Z)/18:3(6Z,9Z,12Z)) + PG(16:0/18:0) => Cytidine monophosphate + CL(16:0/18:0/18:1(9Z)/18:3(6Z,9Z,12Z)); catalyst: Cardiolipin synthase (CMP-forming), mitochondrial (CLS)

Linked pathways:
Glycolysis via Dihydroxyacetone phosphate

Proteins:
Cardiolipin synthase (CMP-forming), mitochondrial (CLS, Q93YW7); Phosphatidate cytidylyltransferase 1 (CDS1, O04928); 1-acyl-sn-glycerol-3-phosphate acyltransferase 3 (LPAT3, Q9SYC8); Putative dual specificity protein phosphatase DSP8 (AT2G35680, Q9ZQP1); glycerol-3-phosphate acyltransferase 1 (GPAT1, Q9SHJ5); CDP-diacylglycerol--glycerol-3-phosphate 3-phosphatidyltransferase 1, chloroplastic (PGP1, O80952); Glycerol-3-phosphate dehydrogenase [NAD(+)] 1, chloroplastic (DHAPRD, Q9SCX9)

Metabolites:
CDP-DG(16:0/18:0); CDP-DG(18:1(9Z)/18:3(6Z,9Z,12Z)); CL(16:0/18:0/18:1(9Z)/18:3(6Z,9Z,12Z)); Coenzyme A; Cytidine monophosphate; Cytidine triphosphate; Dihydroxyacetone phosphate; Glycerol 3-phosphate; Hydrogen Ion; LPA(16:0/0:0); NAD; NADH; PA(16:0/18:0); PG(16:0/18:0); PGP(16:0/18:0); Palmityl-CoA; Phosphate; Pyrophosphate; Stearoyl-CoA; Water

References:
PMID 22409430, PMID 22303259, PMID 9628582, PMID 27862469, PMID 14593172, PMID 12897259, PMID 11130712, PMID 14993207, PMID 9085581, PMID 12068104, PMID 10617197